# Cardiolipin Biosynthesis CL(16:1(9Z)/18:4(6Z,9Z,12Z,15Z)/18:2(9Z,12Z)/14:0) (SMP0210465)

Organism: Homo sapiens
Category: Metabolite Pathway / Metabolic

## Description
Cardiolipin (CL) is an important component of the inner mitochondrial membrane where it constitutes about 20% of the total lipid composition. It is essential for the optimal function of numerous enzymes that are involved in mitochondrial energy metabolism (Wikipedia). Cardiolipin biosynthesis occurs mainly in the mitochondria, but there also exists an alternative synthesis route for CDP-diacylglycerol that takes place in the endoplasmic reticulum. This second route may supplement this pathway. All membrane-localized enzymes are coloured dark green in the image. First, dihydroxyacetone phosphate (or glycerone phosphate) from glycolysis is used by the cytosolic enzyme glycerol-3-phosphate dehydrogenase [NAD(+)] to synthesize sn-glycerol 3-phosphate. Second, the mitochondrial outer membrane enzyme glycerol-3-phosphate acyltransferase esterifies an acyl-group to the sn-1 position of sn-glycerol 3-phosphate to form 1-acyl-sn-glycerol 3-phosphate (lysophosphatidic acid or LPA). Third, the enzyme 1-acyl-sn-glycerol-3-phosphate acyltransferase converts LPA into phosphatidic acid (PA or 1,2-diacyl-sn-glycerol 3-phosphate) by esterifying an acyl-group to the sn-2 position of the glycerol backbone. PA is then transferred to the inner mitochondrial membrane to continue cardiolipin synthesis. Fourth, magnesium-dependent phosphatidate cytidylyltransferase catalyzes the conversion of PA into CDP-diacylglycerol. Fifth, CDP-diacylglycerol--glycerol-3-phosphate 3-phosphatidyltransferase synthesizes phosphatidylglycerophosphate (PGP). Sixth, phosphatidylglycerophosphatase and protein-tyrosine phosphatase dephosphorylates PGP to form phosphatidylglycerol (PG). Last, cardiolipin synthase catalyzes the synthesis of cardiolipin by transferring a phosphatidyl group from a second CDP-diacylglycerol to PG. It requires a divalent metal cation cofactor.

## Reactions among these elements
1. Dihydroxyacetone phosphate + NADH => Glycerol 3-phosphate + NAD; catalyst: Glycerol-3-phosphate dehydrogenase [NAD(+)], cytoplasmic (GPD1)
2. LysoPA(16:1(9Z)/0:0) + Stearidonoyl-CoA => Coenzyme A + PA(16:1(9Z)/18:4(6Z,9Z,12Z,15Z)); catalyst: 1-Acyl-sn-glycerol-3-phosphate acyltransferase epsilon

## Proteins
Glycerol-3-phosphate dehydrogenase [NAD(+)], cytoplasmic (GPD1, P21695); 1-Acyl-sn-glycerol-3-phosphate acyltransferase epsilon (AGPAT5, Q9NUQ2); Phosphatidate cytidylyltransferase 2 (CDS2, O95674); CDP-diacylglycerol--glycerol-3-phosphate 3-phosphatidyltransferase, mitochondrial (PGS1, Q32NB8); Phosphatidylglycerophosphatase and protein-tyrosine phosphatase 1 (PTPMT1, Q8WUK0); Cardiolipin synthase (CRLS1, Q9UJA2); Glycerol-3-phosphate acyltransferase

## Genes in the diagram
GPAM

## Metabolites
Coenzyme A; Cytidine monophosphate; Cytidine triphosphate; Dihydroxyacetone phosphate; Glycerol 3-phosphate; Hydrogen Ion; LysoPA(16:1(9Z)/0:0); NAD; NADH; PA(16:1(9Z)/18:4(6Z,9Z,12Z,15Z)); PG(16:0/16:0); Phosphate; Pyrophosphate; Stearidonoyl-CoA; Water

## References
PMID 16678169, PMID 21173190, PMID 22409430, PMID 18238778, PMID 24549054, PMID 7772607, PMID 14702039, PMID 17974005